Lactobacillus casei strain W14 (Tjmoutinho/Lactobacillus): genome-scale metabolic model of Lacticaseibacillus casei
File 1582.86.xml in the GitHub repository Tjmoutinho/Lactobacillus.

The model has 1103 reactions, 1148 metabolites and 603 genes. Metabolites by compartment: cytosol 1044, extracellular 104.
The model file names no subsystems; reactions are grouped by the subsystem or pathway that their identifiers have in BiGG, VMH, KEGG or MetaCyc, so a group may be only a fragment of its pathway.

Subsystems (reactions, genes):
- Reactions with no subsystem: 294, 219
- Transport: 111, 110
- Exchange and demand reactions: 105, 0
- Purine metabolism: 52, 39
- Pyrimidine metabolism: 45, 37
- Glycolysis / Gluconeogenesis: 22, 34
- Glycine, serine and threonine metabolism: 22, 24
- Pentose phosphate pathway: 18, 22
- Histidine metabolism: 15, 17
- Galactose metabolism: 14, 23
- Porphyrin and chlorophyll metabolism: 14, 3
- Valine, leucine and isoleucine degradation: 13, 5
- Alanine, aspartate and glutamate metabolism: 13, 14
- Amino sugar and nucleotide sugar metabolism: 13, 13
- Fatty acid biosynthesis: 12, 5
- Starch and sucrose metabolism: 11, 15
- Pantothenate and CoA biosynthesis: 11, 7
- Arginine and proline metabolism: 11, 9
- One carbon pool by folate: 11, 7
- Pyruvate metabolism: 11, 21
- Glycerophospholipid metabolism: 10, 11
- Nicotinate and nicotinamide metabolism: 10, 9
- Cysteine and methionine metabolism: 9, 13
- Terpenoid backbone biosynthesis: 9, 10
- Ubiquinone and other terpenoid-quinone biosynthesis: 9, 11
- Lysine biosynthesis: 8, 6
- Propanoate metabolism: 8, 11
- Pentose and glucuronate interconversions: 8, 10
- Vitamin B6 metabolism: 8, 5
- Peptidoglycan biosynthesis: 7, 5
- Streptomycin biosynthesis: 7, 7
- Thiamine metabolism: 7, 8
- Phenylalanine, tyrosine and tryptophan biosynthesis: 7, 10
- Glyoxylate and dicarboxylate metabolism: 7, 7
- Naphthalene degradation: 7, 4
- Primary bile acid biosynthesis: 6, 3
- Fatty acid elongation: 6, 1
- Anthocyanin biosynthesis: 6, 1
- Fructose and mannose metabolism: 6, 8
- Glutathione metabolism: 5, 6
- Sphingolipid metabolism: 4, 5
- Atrazine degradation: 4, 2
- Retinol metabolism: 4, 4
- Folate biosynthesis: 4, 2
- Methane metabolism: 3, 5
- Citrate cycle (TCA cycle): 3, 2
- beta-Alanine metabolism: 3, 4
- Glycerolipid metabolism: 3, 7
- Taurine and hypotaurine metabolism: 3, 4
- Inositol phosphate metabolism: 3, 3
- Geraniol degradation: 3, 1
- Riboflavin metabolism: 3, 2
- Carbon fixation in photosynthetic organisms: 3, 3
- Chloroalkane and chloroalkene degradation: 3, 4
- Drug metabolism - cytochrome P450: 3, 3
- Butanoate metabolism: 3, 3
- Tryptophan metabolism: 3, 2
- D-Glutamine and D-glutamate metabolism: 3, 3
- Limonene and pinene degradation: 2, 1
- glycerol-3-phosphate to cytochrome bo oxidase electron transfer: 2, 3
- Ascorbate and aldarate metabolism: 2, 2
- Phenylalanine metabolism: 2, 6
- Fatty Acid Degradation: 2, 4
- Steroid biosynthesis: 2, 1
- Arachidonic acid metabolism: 2, 1
- Ether lipid metabolism: 2, 1
- Polycyclic aromatic hydrocarbon degradation: 2, 1
- Lysine degradation: 2, 1
- D-Alanine metabolism: 2, 2
- Carotenoid biosynthesis: 2, 2
- Glycosphingolipid biosynthesis - ganglio series: 2, 2
- Benzoate degradation: 2, 2
- long-chain fatty acid activation: 2, 1
- Drug metabolism - other enzymes: 2, 2
- Tyrosine metabolism: 2, 5
- superpathway of chorismate metabolism: 2, 0
- glycine betaine biosynthesis IV (from glycine): 2, 0
- S-adenosyl-L-methionine cycle I: 1, 1
- superpathway of purines degradation in plants: 1, 1
- (aminomethyl)phosphonate degradation: 1, 2
- Phosphonate and phosphinate metabolism: 1, 1
- pyruvate fermentation to opines: 1, 1
- fructan biosynthesis: 1, 2
- glycerol degradation I: 1, 3
- citrate lyase activation: 1, 1
- Clavulanic acid biosynthesis: 1, 1
- Synthesis and degradation of ketone bodies: 1, 1
- Lipoic acid metabolism: 1, 1
- succinoglycan biosynthesis: 1, 1
- Selenocompound metabolism: 1, 2
- superoxide radicals degradation: 1, 1
- Flavone and flavonol biosynthesis: 1, 1
- rubber biosynthesis: 1, 1
- Nitrogen metabolism: 1, 1
- sophoraflavanone G biosynthesis: 1, 1
- glycerol degradation V: 1, 3
- heterolactic fermentation: 1, 2
- ATP biosynthesis: 1, 5
- Lipopolysaccharide biosynthesis: 1, 1
- superpathway of methylglyoxal degradation: 1, 3
- dibenzothiophene desulfurization: 1, 2
- lactose degradation II: 1, 1
- Cyanoamino acid metabolism: 1, 1
- ophiobolin F biosynthesis: 1, 3
- Metabolism of xenobiotics by cytochrome P450: 1, 3
- vicianin bioactivation: 1, 1
- L-lysine biosynthesis V: 1, 1
- superpathway of cytosolic glycolysis (plants), pyruvate dehydrogenase and TCA cycle: 1, 1
- C5-Branched dibasic acid metabolism: 1, 1
- sedoheptulose bisphosphate bypass: 1, 2
- Polyketide sugar unit biosynthesis: 1, 1
- pentose phosphate pathway (oxidative branch) I: 1, 1
- 2'-deoxymugineic acid phytosiderophore biosynthesis: 1, 1
- superpathway of pentose and pentitol degradation: 1, 1
- enterobacterial common antigen biosynthesis: 1, 0
- poly(ribitol phosphate) wall teichoic acid biosynthesis I (B. subtilis): 1, 0

Biomass reaction GramPositiveBiomass auto biomass: 41.2914 ATP + 0.00793966 NAD + 0.00793966 NADP + 0.00793966 CoA + 0.00793966 FAD + 0.00793966 Pyridoxal phosphate + 0.00793966 S-Adenosyl-L-methionine + 0.261005 L-Glutamate + 0.00793966 Heme + 0.00793966 Mn2+ + 0.409331 Glycine + 0.00793966 Zn2+ + 0.267561 L-Alanine + 0.0424026 GTP + 0.323695 L-Lysine + 0.148326 L-Aspartate + 0.00793966 GSH + 0.00793966 Sulfate + 0.193398 L-Arginine + 0.0261242 CTP + 0.261005 L-Glutamine + 0.216753 L-Serine + 0.00793966 TPP + 0.00793966 Cu2+ + 0.113498 L-Methionine + 0.0282247 UTP + 0.00793966 Ca2+ + 0.0544956 L-Tryptophan + 0.176189 L-Phenylalanine + 41.257 H+ + 0.11104 L-Tyrosine + 0.056954 L-Cysteine + 0.00793966 Tetrahydrofolate + 0.00793966 Cl- + 0.34746 L-Leucine + 0.0143966 dATP + 0.00793966 Putrescine + 0.0819482 L-Histidine + 0.161028 L-Proline + 0.148326 L-Asparagine + 0.00793966 Co2+ + 0.307716 L-Valine + 0.186842 L-Threonine + 0.00793966 Calomide + 0.00793966 10-Formyltetrahydrofolate + 0.00793966 K+ + 0.00793966 Riboflavin + 0.0124778 dGTP + 0.00793966 Mg + 0.00793966 Spermidine + 0.270429 L-Isoleucine + 0.00793966 5-Methyltetrahydrofolate + 0.0124778 dCTP + 0.0143966 TTP + 0.00793966 Siroheme + 0.00180606 Bactoprenyl diphosphate + 0.00793966 Fe2+ + 0.00793966 fe3 + 0.00180606 tcam + 0.00793966 ACP + 0.00793966 2-Demethylmenaquinone 8 + 0.00793966 Menaquinone 8 + 0.00858713 phosphatidylethanolamine dioctadecanoyl + 0.00858713 Phosphatidylglycerol dioctadecanoyl + 0.00793966 Ubiquinone-8 + 0.00180606 Peptidoglycan polymer (n subunits) + 0.00180606 glycerol teichoic acid (n=45), linked, unsubstituted + 0.00180606 glycerol teichoic acid (n=45), linked, D-ala substituted + 0.00180606 glycerol teichoic acid (n=45), linked, glucose substituted + 0.00858713 Diisoheptadecanoylphosphatidylethanolamine + 0.00858713 Dianteisoheptadecanoylphosphatidylethanolamine + 0.00858713 Diisoheptadecanoylphosphatidylglycerol + 0.00858713 Dianteisoheptadecanoylphosphatidylglycerol + 0.00180606 Stearoyllipoteichoic acid (n=24), linked, unsubstituted + 0.00180606 Isoheptadecanoyllipoteichoic acid (n=24), linked, unsubstituted + 0.00180606 Anteisoheptadecanoyllipoteichoic acid (n=24), linked, unsubstituted + 0.00180606 Stearoyllipoteichoic acid (n=24), linked, glucose substituted + 0.00180606 Isoheptadecanoyllipoteichoic acid (n=24), linked, glucose substituted + 0.00180606 Anteisoheptadecanoyllipoteichoic acid (n=24), linked, glucose substituted + 0.00180606 Stearoyllipoteichoic acid (n=24), linked, N-acetyl-D-glucosamine + 0.00180606 Isoheptadecanoyllipoteichoic acid (n=24), linked, N-acetyl-D-glucosamine + 0.00180606 Anteisoheptadecanoyllipoteichoic acid (n=24), linked, N-acetyl-D-glucosamine + 0.00180606 Stearoyllipoteichoic acid (n=24), linked, D-alanine substituted + 0.00180606 Isoheptadecanoyllipoteichoic acid (n=24), linked, D-alanine substituted + 0.00180606 Anteisoheptadecanoyllipoteichoic acid (n=24), linked, D-alanine substituted + 0.00858713 Stearoylcardiolipin (B. subtilis) + 0.00858713 Isoheptadecanoylcardiolipin (B. subtilis) + 0.00858713 Anteisoheptadecanoylcardiolipin (B. subtilis) + Protein biosynthesis + DNA replication + RNA transcription => 45.354 H2O + 41.257 ADP + 41.2491 Phosphate + 0.184895 PPi + 0.00793966 Dimethylbenzimidazole + 0.00793966 Cobinamide + Biomass + 0.00793966 apo-ACP + 0.00722423 Peptidoglycan polymer (n-1 subunits)